One subsystem of Pseudomonas_mandelii (AuReMe/HoloInteract), a genome-scale metabolic model of Pseudomonas mandelii: 3 reactions and 4 genes.

reaction | equation | compartment | EC | gene rule | PMID
phosphopyruvate hydratase | 2-phospho-D-glycerate <=> phosphoenolpyruvate + H2O | cytosol | - | K3369_RS06945 | -
pyruvate kinase | H+ + phosphoenolpyruvate + ADP => pyruvate + ATP | cytosol | - | (K3369_RS22980) or (K3369_RS24750) | -
2,3-bisphosphoglycerate-independent phosphoglycerate mutase | 2-phospho-D-glycerate <=> 3-phospho-D-glycerate | cytosol | - | K3369_RS02630 | -

Genes: K3369_RS06945, K3369_RS02630, K3369_RS22980, K3369_RS24750

Subsystem: photosynthetic 3-hydroxybutanoate biosynthesis (engineered)